Lactobacillus paracasei subsp. paracasei Lpp123 (Tjmoutinho/Lactobacillus): Lysine biosynthesis
Organism: Lacticaseibacillus paracasei subsp. paracasei Lpp123
8 reactions and 6 genes.
The model file names no subsystems; reactions are grouped by the subsystem or pathway that their identifiers have in BiGG, VMH, KEGG or MetaCyc, so a group may be only a fragment of its pathway.

reaction | equation | compartment | EC | gene rule | PMID
rxn03086_c: Acetyl-L,L-diaminopimelate aminotransferase | 2-Oxoglutarate + N-acetyl-LL-2,6-diaminopimelate <=> L-Glutamate + L-2-Acetamido-6-oxopimelate | cytosol | 2.6.1.- | 1256201_._3_._peg_._1635 | -
rxn03030_c: Acetyl-CoA:L-2,3,4,5-tetrahydrodipicolinate N2-acetyltransferase | H2O + Acetyl-CoA + tetrahydrodipicolinate <=> CoA + L-2-Acetamido-6-oxopimelate | cytosol | 2.3.1.89 | 1256201_._3_._peg_._1858 | -
rxn01972_c: N6-Acetyl-LL-2,6-diaminoheptanedioate amidohydrolase | H2O + N-acetyl-LL-2,6-diaminopimelate <=> Acetate + LL-2,6-Diaminopimelate | cytosol | 3.5.1.47 | 1256201_._3_._peg_._1857 | -
rxn01974_c: LL-2,6-Diaminoheptanedioate 2-epimerase | LL-2,6-Diaminopimelate <=> meso-2,6-Diaminopimelate | cytosol | 5.1.1.7 | 1256201_._3_._peg_._288 | -
rxn00313_c: meso-2,6-diaminoheptanedioate carboxy-lyase (L-lysine-forming) | H+ + meso-2,6-Diaminopimelate <=> CO2 + L-Lysine | cytosol | 4.1.1.20 | 1256201_._3_._peg_._1859 or 1256201_._3_._peg_._1860 | -
rxn02011_c: UDP-N-acetylmuramoyl-L-alanyl-D-glutamate:(L)-meso-2,6-diaminoheptanedioate gamma-ligase (ADP-forming) | ATP + meso-2,6-Diaminopimelate + UDP-N-acetylmuramoyl-L-alanyl-D-glutamate => ADP + Phosphate + H+ + UDP-N-acetylmuramoyl-L-alanyl-D-gamma-glutamyl-meso-2-6-diaminopimelate | cytosol | 6.3.2.13 | - | -
rxn03164_c: UDP-N-acetylmuramoyl-L-alanyl-D-glutamyl-meso-2,6-diaminoheptanedioate:D-alanyl-D-alanine ligase(ADP-forming) | ATP + Ala-Ala + UDP-N-acetylmuramoyl-L-alanyl-D-gamma-glutamyl-meso-2-6-diaminopimelate => ADP + Phosphate + H+ + UDP-N-acetylmuramoyl-L-alanyl-D-glutamyl-6-carboxy-L-lysyl-D-alanyl- D-alanine | cytosol | 6.3.2.10, 6.3.2.15 | - | -
rxn03012_c: rxn03012 | L-2-Amino-6-oxopimelate => H2O + H+ + tetrahydrodipicolinate | cytosol | 3.5.99.- | - | -